Exchange and demand reactions in Chlamydia trachomatis
Subsystem of 813.94 (emmamglass/Bacterial_Pathogens_GENRE_Database), a genome-scale metabolic model of Chlamydia trachomatis. It holds 44 reactions.

Boundary reactions, extracellular, both ways: 3MOP; K+; Na+; L-Histidine; Dethiobiotin; 3-Methyl-2-oxobutanoate; Ca2+; Sulfite; Co3+; Mn2+; Squalene 2,3-oxide; Glycerophosphoglycerol; TPP; L-met-L-ala; Mg; Cl-; FADH2; methymenaquinol 7; H+; Phosphate; L-Alanine; L-Arginine; L-Asparagine; L-Aspartate; L-Cysteine; L-Glutamine; L-Glutamate; Glycine; L-Isoleucine; L-Leucine; L-Lysine; L-Methionine; L-Phenylalanine; L-Proline; L-Serine; L-Threonine; L-Tryptophan; L-Tyrosine; L-Valine; D-Glucose; Co2+; Fe2+; Histidine.

Boundary reactions, cytosol, leaves the system: Biomass.